Lactobacillus_SEED_model (itsamit/BovineGut): Naphthalene degradation
Organism: an organism or community that the file does not name
7 reactions and 4 genes.
The model file names no subsystems; reactions are grouped by the subsystem or pathway that their identifiers have in BiGG, VMH, KEGG or MetaCyc, so a group may be only a fragment of its pathway.

1. rxn04723, EC 1.2.1.-
   H2O + NAD + 3-Methylsalicylaldehyde ⇌ NADH + 2 H+ + 3-Methylsalicylate  (cytosol_0)
   Genes: fig|6666666.1104740.peg.1033

2. 2 naphthylmethanol NAD plus oxidoreductase, EC 1.1.1.1
   NAD + (2-Naphthyl)methanol ⇌ NADH + H+ + 2-Naphthaldehyde  (cytosol_0)
   Genes: fig|6666666.1104740.peg.1532 or fig|6666666.1104740.peg.721 or fig|6666666.1104740.peg.1872

3. rxn04737, EC 1.2.1.-
   H2O + NAD + 2-Naphthaldehyde ⇌ NADH + 2 H+ + 2-Naphthoic acid  (cytosol_0)
   Genes: fig|6666666.1104740.peg.1033

4. salicylaldehyde:NAD+ oxidoreductase, EC 1.2.1.-, 1.2.1.65
   H2O + NAD + Salicylaldehyde ⇌ NADH + 2 H+ + SALC  (cytosol_0)
   Genes: fig|6666666.1104740.peg.1033

5. 1 hydroxymethylnaphthalene NAD plus oxidoreductase, EC 1.1.1.1
   NAD + 1-Naphthalenemethanol ⇌ NADH + H+ + 1-Naphthaldehyde  (cytosol_0)
   Genes: fig|6666666.1104740.peg.721 or fig|6666666.1104740.peg.1872 or fig|6666666.1104740.peg.1532

6. rxn04727, EC 1.2.1.-
   H2O + NAD + 1-Naphthaldehyde ⇌ NADH + 2 H+ + 1-Naphthoic acid  (cytosol_0)
   Genes: fig|6666666.1104740.peg.1033

7. rxn04744, EC 1.2.1.-
   H2O + NAD + 4-Hydroxymethylsalicylaldehyde ⇌ NADH + 2 H+ + 4-Hydroxymethylsalicylate  (cytosol_0)
   Genes: fig|6666666.1104740.peg.1033